bsubtilis (hollowjellyfish0405/GEM-Analysis-gapseq-AlphaGEM-Zebrafish): guanosine deoxyribonucleotides de novo biosynthesis I
Organism: an organism or community that the file does not name
17 reactions and 5 genes.

- ATP + 2'-Deoxy-5-hydroxymethylcytidine-5'-diphosphate <=> ADP + 2'-Deoxy-5-hydroxymethylcytidine-5'-triphosphate in the cytosol. ATP:2'-deoxy-5-hydroxymethylcytidine-5'-diphosphate phosphotransferase (EC 2.7.4.6), encoded by sp_P31103_P31103.
- ATP + UDP <=> ADP + UTP in the cytosol. ATP:UDP phosphotransferase (EC 2.7.4.6), encoded by sp_P31103_P31103.
- ATP + GDP <=> ADP + GTP in the cytosol. ATP:GDP phosphotransferase (EC 2.7.4.6), encoded by sp_P31103_P31103.
- ATP + NDP <=> ADP + NTP in the cytosol. ATP:nucleoside-diphosphate phosphotransferase (EC 2.7.4.6), encoded by sp_P31103_P31103.
- ATP + CDP <=> ADP + CTP in the cytosol. ATP:CDP phosphotransferase (EC 2.7.4.6), encoded by sp_P31103_P31103.
- ATP + IDP <=> ADP + ITP in the cytosol. ATP:IDP phosphotransferase (EC 2.7.4.6), encoded by sp_P31103_P31103.
- ATP + dTDP <=> ADP + TTP in the cytosol. ATP:dTDP phosphotransferase (EC 2.7.4.6), encoded by sp_P31103_P31103.
- ATP + dIDP <=> ADP + dITP in the cytosol. ATP:dIDP phosphotransferase (EC 2.7.4.6), encoded by sp_P31103_P31103.
- ATP + dADP <=> ADP + dATP in the cytosol. ATP:dADP phosphotransferase (EC 2.7.4.6), encoded by sp_P31103_P31103.
- ATP + dGDP <=> ADP + dGTP in the cytosol. ATP:dGDP phosphotransferase (EC 2.7.4.6), encoded by sp_P31103_P31103.
- ATP + dCDP <=> ADP + dCTP in the cytosol. ATP:dCDP phosphotransferase (EC 2.7.4.6), encoded by sp_P31103_P31103.
- ATP + dUDP <=> ADP + dUTP in the cytosol. ATP:dUDP phosphotransferase (EC 2.7.4.6), encoded by sp_P31103_P31103.
- ADP + trdrd => H2O + dADP + trdox in the cytosol. 2'-Deoxyadenosine 5'-diphosphate:oxidized-thioredoxin 2'-oxidoreductase (EC 1.17.4.1), encoded by (sp_O30601_O30601 or sp_P50621_P50621) and (sp_O31875_O31875 or sp_P50620_P50620).
- H2O + trdox + 2'-Deoxyribonucleoside diphosphate <=> trdrd + Ribonucleoside diphosphate in the cytosol. 2'-Deoxyribonucleoside diphosphate:oxidized-thioredoxin 2'-oxidoreductase (EC 1.17.4.1), encoded by (sp_O30601_O30601 or sp_P50621_P50621) and (sp_O31875_O31875 or sp_P50620_P50620).
- GDP + trdrd => H2O + dGDP + trdox in the cytosol. 2'-Deoxyguanosine 5'-diphosphate:oxidized-thioredoxin 2'-oxidoreductase (EC 1.17.4.1), encoded by (sp_O30601_O30601 or sp_P50621_P50621) and (sp_O31875_O31875 or sp_P50620_P50620).
- UDP + trdrd => H2O + dUDP + trdox in the cytosol. 2'-Deoxyuridine 5'-diphosphate:oxidized-thioredoxin 2'-oxidoreductase (EC 1.17.4.1), encoded by (sp_O30601_O30601 or sp_P50621_P50621) and (sp_O31875_O31875 or sp_P50620_P50620).
- CDP + trdrd => H2O + dCDP + trdox in the cytosol. 2'-Deoxycytidine diphosphate:oxidized-thioredoxin 2'-oxidoreductase (EC 1.17.4.1), encoded by (sp_O30601_O30601 or sp_P50621_P50621) and (sp_O31875_O31875 or sp_P50620_P50620).